# Sulfur cycle - Erysipelothrix sp. HDW6C
KEGG pathway erd01320
Organism: Erysipelothrix sp. HDW6C (Prokaryotes > Bacteria > other Bacillota > Erysipelothrix)
Genes are placed on KEGG's reference pathway by orthology. The organism may not use every step.
Class: Pathway map

## Reactions
  Hydrogen sulfide => L-Cysteine. O-Acetyl-L-serine + Hydrogen sulfide <=> L-Cysteine + Acetate (R00897, EC 2.5.1.47). Catalysed by cysteine synthase: cysK (G7062_09165).

## Modules complete in this genome
  Cysteine biosynthesis, serine => cysteine (M00021)
